Pathway: Biosynthesis of secondary metabolites - Novosphingobium sp. P6W (part 3 of 3)
KEGG pathway nov01110
Organism: Novosphingobium sp. P6W (Prokaryotes > Bacteria > Alphaproteobacteria > Novosphingobium)
Derived from the reference map by orthology, which does not show that the pathway is active here.
Only part of this genome's gene assignments is listed here.

[Further reactions]
- L-Glutamate 5-semialdehyde <=> L-Glutamyl 5-phosphate. L-Glutamate 5-semialdehyde + Orthophosphate + NADP+ <=> L-Glutamyl 5-phosphate + NADPH + H+ (R03313, EC 1.2.1.41). Catalysed by glutamate-5-semialdehyde dehydrogenase: TQ38_000445.
- N-Acetyl-L-glutamate 5-semialdehyde <=> N-Acetyl-L-glutamate 5-phosphate. N-Acetyl-L-glutamate 5-semialdehyde + Orthophosphate + NADP+ <=> N-Acetyl-L-glutamate 5-phosphate + NADPH + H+ (R03443, EC 1.2.1.38). Catalysed by N-acetyl-gamma-glutamyl-phosphate reductase: argC (TQ38_015505).
- L-Ornithine <=> Putrescine. L-Ornithine <=> Putrescine + CO2 (R00670, EC 4.1.1.17). Catalysed by ornithine decarboxylase: TQ38_011280.
- L-Ornithine <=> L-Proline. L-Ornithine <=> L-Proline + Ammonia (R00671, EC 4.3.1.12). Catalysed by ornithine cyclodeaminase: TQ38_023115.
- sn-Glycerol 3-phosphate <=> Glycerone phosphate. sn-Glycerol 3-phosphate + NAD+ <=> Glycerone phosphate + NADH + H+ (R00842, EC 1.1.1.94). Catalysed by glycerol-3-phosphate dehydrogenase (NAD(P)+): TQ38_003735.
- sn-Glycerol 3-phosphate <=> Glycerone phosphate. sn-Glycerol 3-phosphate + NADP+ <=> Glycerone phosphate + NADPH + H+ (R00844, EC 1.1.1.94). Catalysed by glycerol-3-phosphate dehydrogenase (NAD(P)+): TQ38_003735.
- sn-Glycerol 3-phosphate <=> Glycerone phosphate. sn-Glycerol 3-phosphate + FAD <=> Glycerone phosphate + FADH2 (R00848, EC 1.1.5.3). Catalysed by glycerol-3-phosphate dehydrogenase: TQ38_017300.
- sn-Glycerol 3-phosphate <=> 1-Acyl-sn-glycerol 3-phosphate. Acyl phosphate + sn-Glycerol 3-phosphate <=> 1-Acyl-sn-glycerol 3-phosphate + Orthophosphate (R12241, EC 2.3.1.275). Catalysed by acyl phosphate:glycerol-3-phosphate acyltransferase: plsY (TQ38_011255).
- D-Ribulose 5-phosphate <=> D-Xylulose 5-phosphate (R01529, EC 5.1.3.1). Catalysed by ribulose-phosphate 3-epimerase: TQ38_016450.
- 2-Polyprenyl-6-methoxy-1,4-benzoquinone <=> 2-Polyprenyl-3-methyl-6-methoxy-1,4-benzoquinone. 2-Polyprenyl-6-methoxy-1,4-benzoquinone + S-Adenosyl-L-methionine <=> 2-Polyprenyl-3-methyl-6-methoxy-1,4-benzoquinone + S-Adenosyl-L-homocysteine (R08774). Catalysed by demethylmenaquinone methyltransferase / 2-methoxy-6-polyprenyl-1,4-benzoquinol methylase: ubiE.
- 2-Polyprenyl-3-methyl-6-methoxy-1,4-benzoquinone <=> 2-Polyprenyl-3-methyl-5-hydroxy-6-methoxy-1,4-benzoquinone. 2-Polyprenyl-3-methyl-6-methoxy-1,4-benzoquinone + Reduced acceptor + Oxygen <=> 2-Polyprenyl-3-methyl-5-hydroxy-6-methoxy-1,4-benzoquinone + Acceptor + H2O (R08775, EC 1.14.13.-). Catalysed by 3-demethoxyubiquinol 3-hydroxylase: TQ38_000405.
- D-Fructose 1,6-bisphosphate <=> Glycerone phosphate + D-Glyceraldehyde 3-phosphate (R01068, EC 4.1.2.13). Catalysed by fructose-bisphosphate aldolase, class I: TQ38_007705.
- D-Glyceraldehyde 3-phosphate <=> Glycerone phosphate (R01015, EC 5.3.1.1). Catalysed by triosephosphate isomerase (TIM): TQ38_008410.
- D-Glyceraldehyde 3-phosphate <=> 3-Phospho-D-glyceroyl phosphate. D-Glyceraldehyde 3-phosphate + Orthophosphate + NAD+ <=> 3-Phospho-D-glyceroyl phosphate + NADH + H+ (R01061, EC 1.2.1.12). Catalysed by glyceraldehyde 3-phosphate dehydrogenase (phosphorylating): gap (TQ38_007690).
- D-Glyceraldehyde 3-phosphate + D-Fructose 6-phosphate <=> D-Erythrose 4-phosphate + D-Xylulose 5-phosphate. D-Fructose 6-phosphate + D-Glyceraldehyde 3-phosphate <=> D-Erythrose 4-phosphate + D-Xylulose 5-phosphate (R01067, EC 2.2.1.1). Catalysed by transketolase: tkt (TQ38_007685).
- D-Glyceraldehyde 3-phosphate + Sedoheptulose 7-phosphate <=> D-Xylulose 5-phosphate + D-Ribose 5-phosphate. Sedoheptulose 7-phosphate + D-Glyceraldehyde 3-phosphate <=> D-Ribose 5-phosphate + D-Xylulose 5-phosphate (R01641, EC 2.2.1.1). Catalysed by transketolase: tkt.
- D-Ribose 5-phosphate <=> 5-Phospho-alpha-D-ribose 1-diphosphate. ATP + D-Ribose 5-phosphate <=> AMP + 5-Phospho-alpha-D-ribose 1-diphosphate (R01049, EC 2.7.6.1). Catalysed by ribose-phosphate pyrophosphokinase: TQ38_016165.
- D-Ribose 5-phosphate <=> D-Ribulose 5-phosphate (R01056, EC 5.3.1.6). Catalysed by ribose 5-phosphate isomerase B: rpiB (TQ38_010070).
- D-Glyceraldehyde 3-phosphate + Sedoheptulose 7-phosphate <=> D-Erythrose 4-phosphate + D-Fructose 6-phosphate. Sedoheptulose 7-phosphate + D-Glyceraldehyde 3-phosphate <=> D-Erythrose 4-phosphate + D-Fructose 6-phosphate (R08575, EC 2.2.1.2). Catalysed by transaldolase: fsa (TQ38_008000).
- D-Fructose 6-phosphate <=> D-Fructose 1,6-bisphosphate. D-Fructose 1,6-bisphosphate + H2O <=> D-Fructose 6-phosphate + Orthophosphate (R00762, EC 3.1.3.11). Catalysed by fructose-1,6-bisphosphatase I: TQ38_024055; fructose-1,6-bisphosphatase II / sedoheptulose-1,7-bisphosphatase: glpX (TQ38_016160).
- 2-Oxoadipate <=> Glutaryl-CoA. 2-Oxoadipate + CoA + NAD+ <=> Glutaryl-CoA + CO2 + NADH + H+ (R01933, EC 1.2.1.-). Catalysed by dihydrolipoyl dehydrogenase: lpdA; 2-oxoglutarate dehydrogenase E2 component (dihydrolipoamide succinyltransferase): TQ38_013360.
- Indole <=> L-Tryptophan. L-Serine + Indole <=> L-Tryptophan + H2O (R00674, EC 4.2.1.20). Catalysed by tryptophan synthase alpha chain: TQ38_012375; tryptophan synthase beta chain: trpB.
- Shikimate <=> 3-Dehydroshikimate. Shikimate + PQQ <=> 3-Dehydroshikimate + PQQH2 (R02415, EC 1.1.5.8). Catalysed by quinate dehydrogenase (quinone): TQ38_025290.
- Urea <=> Urea-1-carboxylate. ATP + Urea + HCO3- <=> ADP + Orthophosphate + Urea-1-carboxylate (R00774, EC 6.3.4.6). Catalysed by urea/guanidine carboxylase: uca (TQ38_016740).
- Urea-1-carboxylate <=> CO2. Urea-1-carboxylate + H2O <=> 2 CO2 + 2 Ammonia (R00005, EC 3.5.1.54). Catalysed by allophanate hydrolase: atzF (TQ38_016735).
- Agmatine <=> Putrescine. Agmatine + H2O <=> Putrescine + Urea (R01157, EC 3.5.3.11). Catalysed by agmatinase: speB (TQ38_020125).
- Agmatine <=> N-Carbamoylputrescine. Agmatine + H2O <=> N-Carbamoylputrescine + Ammonia (R01416, EC 3.5.3.12). Catalysed by agmatine deiminase: TQ38_016590.
- Agmatine <=> N1-[(S)-3-amino-3-carboxypropyl]agmatine. N1-[(S)-3-amino-3-carboxypropyl]agmatine + NADP+ + H2O <=> Agmatine + L-Aspartate 4-semialdehyde + NADPH + H+ (R13291, EC 1.5.1.55). Catalysed by carboxyaminopropylagmatine dehydrogenase: TQ38_011300.
- N1-[(S)-3-amino-3-carboxypropyl]agmatine <=> N1-(3-Aminopropyl)agmatine. N1-[(S)-3-amino-3-carboxypropyl]agmatine <=> N1-(3-Aminopropyl)agmatine + CO2 (R13284, EC 4.1.1.127). Catalysed by carboxyaminopropylagmatine decarboxylase: TQ38_011285.
- Propanoyl-CoA <=> (S)-Methylmalonyl-CoA. ATP + Propanoyl-CoA + HCO3- <=> ADP + Orthophosphate + (S)-Methylmalonyl-CoA (R01859, EC 6.4.1.3). Catalysed by propionyl-CoA carboxylase alpha subunit: TQ38_011155; propionyl-CoA carboxylase beta subunit: TQ38_011185.
- Prephenate <=> 3-(4-Hydroxyphenyl)pyruvate. Prephenate + NAD+ <=> 3-(4-Hydroxyphenyl)pyruvate + CO2 + NADH + H+ (R01728, EC 1.3.1.12). Catalysed by cyclohexadieny/prephenate dehydrogenase: TQ38_014600.
- Isocitrate <=> Oxalosuccinate. Isocitrate + NADP+ <=> Oxalosuccinate + NADPH + H+ (R01899, EC 1.1.1.42). Catalysed by isocitrate dehydrogenase: TQ38_011620.
- Oxalosuccinate <=> 2-Oxoglutarate. Oxalosuccinate <=> 2-Oxoglutarate + CO2 (R00268, EC 1.1.1.42). Catalysed by isocitrate dehydrogenase: TQ38_011620.
- (S)-Malate <=> Fumarate. (S)-Malate <=> Fumarate + H2O (R01082, EC 4.2.1.2). Catalysed by fumarate hydratase, class I: TQ38_000725; fumarate hydratase, class II: fumC (TQ38_012815).
- D-Glucose 1-phosphate <=> alpha-D-Glucose 6-phosphate (R00959, EC 5.4.2.2). Catalysed by phosphoglucomutase: TQ38_011385.
- alpha-D-Glucose 6-phosphate <=> beta-D-Glucose 6-phosphate (R02739, EC 5.3.1.9). Catalysed by glucose-6-phosphate isomerase: TQ38_011200.
- beta-D-Glucose 6-phosphate <=> D-Glucono-1,5-lactone 6-phosphate. beta-D-Glucose 6-phosphate + NADP+ <=> D-Glucono-1,5-lactone 6-phosphate + NADPH + H+ (R02736, EC 1.1.1.363, 1.1.1.49). Catalysed by glucose-6-phosphate 1-dehydrogenase: zwf (TQ38_014100).
- D-Glucono-1,5-lactone 6-phosphate <=> 6-Phospho-D-gluconate. D-Glucono-1,5-lactone 6-phosphate + H2O <=> 6-Phospho-D-gluconate (R02035, EC 3.1.1.31). Catalysed by 6-phosphogluconolactonase: TQ38_003630.
- beta-D-Glucose 6-phosphate <=> D-Glucono-1,5-lactone 6-phosphate. beta-D-Glucose 6-phosphate + NAD+ <=> D-Glucono-1,5-lactone 6-phosphate + NADH + H+ (R10907, EC 1.1.1.363). Catalysed by glucose-6-phosphate 1-dehydrogenase: zwf.
- alpha-D-Glucose 6-phosphate <=> beta-D-Fructose 6-phosphate (R02740, EC 5.3.1.9). Catalysed by glucose-6-phosphate isomerase: TQ38_011200.
- alpha-D-Glucose 6-phosphate <=> D-Fructose 6-phosphate (R13199, EC 5.3.1.9). Catalysed by glucose-6-phosphate isomerase: TQ38_011200.
- D-Glucose 1-phosphate <=> D-Glucose 6-phosphate (R08639, EC 5.4.2.2). Catalysed by phosphoglucomutase: TQ38_011385.
- D-Glucose 6-phosphate <=> D-Glucose. ATP + D-Glucose <=> ADP + D-Glucose 6-phosphate (R00299, EC 2.7.1.2). Catalysed by glucokinase: TQ38_014110.
- D-Glucose <=> D-Glucono-1,5-lactone. D-Glucose + Ubiquinone <=> D-Glucono-1,5-lactone + Ubiquinol (R06620, EC 1.1.5.2). Catalysed by quinoprotein glucose dehydrogenase: TQ38_016865, TQ38_024885.
- D-Glucose 6-phosphate <=> D-Fructose 6-phosphate (R00771, EC 5.3.1.9). Catalysed by glucose-6-phosphate isomerase: TQ38_011200.
- 1D-myo-Inositol 3-phosphate <=> myo-Inositol. 1D-myo-Inositol 3-phosphate + H2O <=> myo-Inositol + Orthophosphate (R01187, EC 3.1.3.25). Catalysed by myo-inositol-1(or 4)-monophosphatase: TQ38_000900, TQ38_007820, TQ38_021415.
- Starch <=> D-Glucose 1-phosphate. Starch + Orthophosphate <=> Amylose + D-Glucose 1-phosphate (R02111, EC 2.4.1.1). Catalysed by glycogen phosphorylase: TQ38_013080; 4-alpha-glucanotransferase: malQ (TQ38_011380).
- alpha,alpha-Trehalose <=> D-Glucose. alpha,alpha-Trehalose + H2O <=> 2 D-Glucose (R00010, EC 3.2.1.28). Catalysed by alpha,alpha-trehalase: TQ38_025180.
- L-Homoserine <=> O-Succinyl-L-homoserine. Succinyl-CoA + L-Homoserine <=> CoA + O-Succinyl-L-homoserine (R01777, EC 2.3.1.46). Catalysed by homoserine O-acetyltransferase/O-succinyltransferase: TQ38_014590.
- Succinate <=> Succinyl-CoA. ATP + Succinate + CoA <=> ADP + Orthophosphate + Succinyl-CoA (R00405, EC 6.2.1.5). Catalysed by succinyl-CoA synthetase alpha subunit: TQ38_013350; succinyl-CoA synthetase beta subunit: TQ38_000905.
- Succinate <=> Fumarate. Quinone + Succinate <=> Hydroquinone + Fumarate (R02164, EC 1.3.5.1). Catalysed by succinate dehydrogenase flavoprotein subunit: TQ38_011715; succinate dehydrogenase iron-sulfur subunit: TQ38_010890; succinate dehydrogenase cytochrome b subunit: sdhC (TQ38_011725); succinate dehydrogenase membrane anchor subunit: sdhD (TQ38_011720).
- Succinate <=> Succinyl-CoA. Succinyl-CoA + Acetate <=> Acetyl-CoA + Succinate (R10343, EC 2.8.3.18). Catalysed by succinyl-CoA:acetate CoA-transferase: TQ38_024290, TQ38_027785.
- L-Threonine <=> Glycine. L-Threonine <=> Glycine + Acetaldehyde (R00751, EC 4.1.2.48). Catalysed by threonine aldolase: TQ38_016400.
- L-Threonine <=> 2-Oxobutanoate. L-Threonine <=> 2-Oxobutanoate + Ammonia (R00996, EC 4.3.1.19). Catalysed by threonine dehydratase: TQ38_011315, TQ38_015540.
- (+)-Linalool <=> (6E)-8-Hydroxylinalool. (+)-Linalool + [Reduced NADPH---hemoprotein reductase] + Oxygen <=> (6E)-8-Hydroxylinalool + [Oxidized NADPH---hemoprotein reductase] + H2O (R09922, EC 1.14.14.84). Catalysed by linalool 8-monooxygenase: TQ38_024465.
- (6E)-8-Hydroxylinalool <=> (6E)-8-Oxolinalool. (6E)-8-Hydroxylinalool + [Reduced NADPH---hemoprotein reductase] + Oxygen <=> (6E)-8-Oxolinalool + [Oxidized NADPH---hemoprotein reductase] + 2 H2O (R09924, EC 1.14.14.84). Catalysed by linalool 8-monooxygenase: TQ38_024465.
- (-)-Linalool <=> (6E)-8-Hydroxylinalool. (-)-Linalool + [Reduced NADPH---hemoprotein reductase] + Oxygen <=> (6E)-8-Hydroxylinalool + [Oxidized NADPH---hemoprotein reductase] + H2O (R09923, EC 1.14.14.84). Catalysed by linalool 8-monooxygenase: TQ38_024465.
- Links Echinenone and 3'-Hydroxyechinenone. Echinenone + 2 Reduced ferredoxin + H+ + Oxygen <=> 3'-Hydroxyechinenone + 2 Oxidized ferredoxin + H2O (R07561, EC 1.14.15.24). Catalysed by beta-carotene 3-hydroxylase: TQ38_004250.
- Links 3'-Hydroxyechinenone and Adonixanthin. 3'-Hydroxyechinenone + 2 Reduced ferredoxin + H+ + Oxygen <=> Adonixanthin + 2 Oxidized ferredoxin + H2O (R07569, EC 1.14.15.24). Catalysed by beta-carotene 3-hydroxylase: TQ38_004250.
- Echinenone <=> 3-Hydroxyechinenone. Echinenone + 2 Reduced ferredoxin + H+ + Oxygen <=> 3-Hydroxyechinenone + 2 Oxidized ferredoxin + H2O (R07562, EC 1.14.15.24). Catalysed by beta-carotene 3-hydroxylase: TQ38_004250.
- 3-Hydroxyechinenone <=> Adonixanthin. 3-Hydroxyechinenone + 2 Reduced ferredoxin + H+ + Oxygen <=> Adonixanthin + 2 Oxidized ferredoxin + H2O (R07570, EC 1.14.15.24). Catalysed by beta-carotene 3-hydroxylase: TQ38_004250.
- Penicillin <=> Penicilloic acid. Penicillin + H2O <=> Penicilloic acid (R06363, EC 3.5.2.6). Catalysed by beta-lactamase class A: TQ38_001795, TQ38_007575.
- Fe-coproporphyrin III <=> Coproporphyrin III. Fe-coproporphyrin III + 2 H+ <=> Coproporphyrin III + Fe2+ (R11329, EC 4.99.1.9). Catalysed by protoporphyrin/coproporphyrin ferrochelatase: TQ38_003535.
- Aminofructose 6-phosphate <=> Iminoerythrose 4-phosphate. Aminofructose 6-phosphate + D-Ribose 5-phosphate <=> Iminoerythrose 4-phosphate + Sedoheptulose 7-phosphate (R06590, EC 2.2.1.1). Catalysed by transketolase: tkt.
- AMP <=> ADP. ATP + AMP <=> 2 ADP (R00127, EC 2.7.4.3). Catalysed by adenylate kinase: TQ38_013425.
- IMP <=> 1-(5'-Phosphoribosyl)-5-formamido-4-imidazolecarboxamide. IMP + H2O <=> 1-(5'-Phosphoribosyl)-5-formamido-4-imidazolecarboxamide (R01127, EC 3.5.4.10). Catalysed by phosphoribosylaminoimidazolecarboxamide formyltransferase / IMP cyclohydrolase: purH (TQ38_016460).
- IMP <=> Xanthosine 5'-phosphate. IMP + NAD+ + H2O <=> Xanthosine 5'-phosphate + NADH + H+ (R01130, EC 1.1.1.205). Catalysed by IMP dehydrogenase: TQ38_010625.
- Xanthosine 5'-phosphate <=> Xanthosine. Xanthosine 5'-phosphate + H2O <=> Xanthosine + Orthophosphate (R02719, EC 3.1.3.5). Catalysed by 5'-nucleotidase: TQ38_015615; 5'/3'-nucleotidase: TQ38_006145.
- L-Asparagine <=> L-Aspartate. L-Asparagine + H2O <=> L-Aspartate + Ammonia (R00485, EC 3.5.1.1). Catalysed by L-asparaginase: TQ38_013640.
- Sulfate <=> Adenylyl sulfate. ATP + Sulfate <=> Diphosphate + Adenylyl sulfate (R00529, EC 2.7.7.4). Catalysed by bifunctional enzyme CysN/CysC: TQ38_010810; sulfate adenylyltransferase subunit 2: TQ38_010815.
- L-Asparagine <=> L-Aspartate. ATP + L-Aspartate + L-Glutamine + H2O <=> AMP + Diphosphate + L-Asparagine + L-Glutamate (R00578, EC 6.3.5.4). Catalysed by asparagine synthase (glutamine-hydrolysing): TQ38_004615, TQ38_008725, TQ38_010910, TQ38_014760, TQ38_026920.
- Ethanol <=> Acetaldehyde. Ethanol + NADP+ <=> Acetaldehyde + NADPH + H+ (R00746, EC 1.1.1.2). Catalysed by alcohol dehydrogenase (NADP+): TQ38_022590.
- Ethanol <=> Acetaldehyde. Ethanol + NAD+ <=> Acetaldehyde + NADH + H+ (R00754, EC 1.1.1.1). Catalysed by S-(hydroxymethyl)glutathione dehydrogenase / alcohol dehydrogenase: TQ38_022165, TQ38_027160, TQ38_027850.
- 5-Phosphoribosylamine <=> 5-Phospho-alpha-D-ribose 1-diphosphate. 5-Phosphoribosylamine + Diphosphate + L-Glutamate <=> L-Glutamine + 5-Phospho-alpha-D-ribose 1-diphosphate + H2O (R01072, EC 2.4.2.14). Catalysed by amidophosphoribosyltransferase: TQ38_011685.
- L-Leucine <=> 4-Methyl-2-oxopentanoate. L-Leucine + H2O + NAD+ <=> 4-Methyl-2-oxopentanoate + Ammonia + NADH + H+ (R01088, EC 1.4.1.9). Catalysed by leucine dehydrogenase: TQ38_012850, TQ38_019680, TQ38_019975.
- L-Leucine <=> 4-Methyl-2-oxopentanoate. L-Leucine + 2-Oxoglutarate <=> 4-Methyl-2-oxopentanoate + L-Glutamate (R01090, EC 2.6.1.42). Catalysed by branched-chain amino acid aminotransferase: TQ38_011925, TQ38_020040.
- Butanoyl-CoA <=> Crotonoyl-CoA. Butanoyl-CoA + FAD <=> FADH2 + Crotonoyl-CoA (R01175, EC 1.3.8.7). Catalysed by acyl-CoA dehydrogenase: TQ38_005865, TQ38_015250, TQ38_024500, TQ38_027030, TQ38_027370.
- alpha-D-Glucose <=> beta-D-Glucose (R01602, EC 5.1.3.3). Catalysed by aldose 1-epimerase: TQ38_020690, TQ38_022640.
- beta-D-Glucose <=> beta-D-Glucose 6-phosphate. ATP + beta-D-Glucose <=> ADP + beta-D-Glucose 6-phosphate (R01600, EC 2.7.1.2). Catalysed by glucokinase: TQ38_014110.
- Apo-[acyl-carrier protein] <=> Acyl-carrier protein. CoA + Apo-[acyl-carrier protein] <=> Adenosine 3',5'-bisphosphate + Acyl-carrier protein (R01625, EC 2.7.8.7). Catalysed by holo-[acyl-carrier protein] synthase: TQ38_015125.
- alpha-D-Glucose <=> alpha-D-Glucose 6-phosphate. ATP + alpha-D-Glucose <=> ADP + alpha-D-Glucose 6-phosphate (R01786, EC 2.7.1.2). Catalysed by glucokinase: TQ38_014110.
- N-Acetylornithine <=> N-Acetyl-L-glutamate 5-semialdehyde. N-Acetylornithine + 2-Oxoglutarate <=> N-Acetyl-L-glutamate 5-semialdehyde + L-Glutamate (R02283, EC 2.6.1.11). Catalysed by acetylornithine/N-succinyldiaminopimelate aminotransferase: TQ38_016080.
- Prunasin <=> Mandelonitrile. Prunasin + H2O <=> Mandelonitrile + D-Glucose (R02558, EC 3.2.1.21). Catalysed by beta-glucosidase: TQ38_004460, TQ38_018920, TQ38_020705, TQ38_022330, TQ38_023240, TQ38_023710, TQ38_023720, TQ38_026350, TQ38_027665, TQ38_028480, TQ38_028510; beta-glucosidase: TQ38_019290, TQ38_028655.
- (R,R)-Butane-2,3-diol <=> (R)-Acetoin. (R,R)-Butane-2,3-diol + NAD+ <=> (R)-Acetoin + NADH + H+ (R02946, EC 1.1.1.4). Catalysed by (R,R)-butanediol dehydrogenase / meso-butanediol dehydrogenase / diacetyl reductase: TQ38_007775, TQ38_027130; meso-butanediol dehydrogenase / (S,S)-butanediol dehydrogenase / diacetyl reductase: TQ38_023550.
- Prunasin <=> Amygdalin. Prunasin + D-Glucose <=> Amygdalin + H2O (R02985, EC 3.2.1.21). Catalysed by beta-glucosidase: TQ38_004460, TQ38_018920, TQ38_020705, TQ38_022330, TQ38_023240, TQ38_023710, TQ38_023720, TQ38_026350, TQ38_027665, TQ38_028480, TQ38_028510; beta-glucosidase: TQ38_019290, TQ38_028655.
- (S)-3-Hydroxybutanoyl-CoA <=> Crotonoyl-CoA. (S)-3-Hydroxybutanoyl-CoA <=> Crotonoyl-CoA + H2O (R03026, EC 4.2.1.17). Catalysed by enoyl-CoA hydratase: TQ38_006900.
- (S)-2-Methylbutanoyl-CoA <=> 2-Methylbut-2-enoyl-CoA. (S)-2-Methylbutanoyl-CoA + Acceptor <=> 2-Methylbut-2-enoyl-CoA + Reduced acceptor (R03172, EC 1.3.8.7). Catalysed by acyl-CoA dehydrogenase: TQ38_005865, TQ38_015250, TQ38_024500, TQ38_027030, TQ38_027370.
- Links (S)-2-Methylbutanoyl-CoA and CoA. (S)-2-Methylbutanoyl-CoA + Enzyme N6-(dihydrolipoyl)lysine <=> CoA + [Dihydrolipoyllysine-residue (2-methylpropanoyl)transferase] S-(2-methylbutanoyl)dihydrolipoyllysine (R03174, EC 2.3.1.168). Catalysed by 2-oxoisovalerate dehydrogenase E2 component (dihydrolipoyl transacylase): TQ38_007645, TQ38_019910, TQ38_019955.
- (S,S)-Butane-2,3-diol <=> (S)-Acetoin. (S,S)-Butane-2,3-diol + NAD+ <=> (S)-Acetoin + NADH + H+ (R03707, EC 1.1.1.76). Catalysed by meso-butanediol dehydrogenase / (S,S)-butanediol dehydrogenase / diacetyl reductase: TQ38_023550; meso-butanediol dehydrogenase / (S,S)-butanediol dehydrogenase / diacetyl reductase: TQ38_027075.
- 5-Phosphoribosylamine <=> 5'-Phosphoribosylglycinamide. ATP + 5-Phosphoribosylamine + Glycine <=> ADP + Orthophosphate + 5'-Phosphoribosylglycinamide (R04144, EC 6.3.4.13). Catalysed by phosphoribosylamine---glycine ligase: TQ38_000345.
- 5'-Phosphoribosylglycinamide <=> 5'-Phosphoribosyl-N-formylglycinamide. 10-Formyltetrahydrofolate + 5'-Phosphoribosylglycinamide <=> Tetrahydrofolate + 5'-Phosphoribosyl-N-formylglycinamide (R04325, EC 2.1.2.2). Catalysed by phosphoribosylglycinamide formyltransferase 1: TQ38_007280.
- 5'-Phosphoribosyl-N-formylglycinamide <=> 2-(Formamido)-N1-(5'-phosphoribosyl)acetamidine. ATP + 5'-Phosphoribosyl-N-formylglycinamide + L-Glutamine + H2O <=> ADP + Orthophosphate + 2-(Formamido)-N1-(5'-phosphoribosyl)acetamidine + L-Glutamate (R04463, EC 6.3.5.3). Catalysed by phosphoribosylformylglycinamidine synthase subunit PurS: TQ38_007320; phosphoribosylformylglycinamidine synthase subunit PurQ / glutaminase: TQ38_007325; phosphoribosylformylglycinamidine synthase subunit PurL: TQ38_010160.
- 2-(Formamido)-N1-(5'-phosphoribosyl)acetamidine <=> Aminoimidazole ribotide. ATP + 2-(Formamido)-N1-(5'-phosphoribosyl)acetamidine <=> ADP + Orthophosphate + Aminoimidazole ribotide (R04208, EC 6.3.3.1). Catalysed by phosphoribosylformylglycinamidine cyclo-ligase: TQ38_007285.
- Aminoimidazole ribotide <=> 5-Carboxyamino-1-(5-phospho-D-ribosyl)imidazole. ATP + Aminoimidazole ribotide + HCO3- <=> ADP + Orthophosphate + 5-Carboxyamino-1-(5-phospho-D-ribosyl)imidazole (R07404, EC 6.3.4.18). Catalysed by 5-(carboxyamino)imidazole ribonucleotide synthase: TQ38_000835.
- 5-Carboxyamino-1-(5-phospho-D-ribosyl)imidazole <=> 1-(5-Phospho-D-ribosyl)-5-amino-4-imidazolecarboxylate (R07405, EC 5.4.99.18). Catalysed by 5-(carboxyamino)imidazole ribonucleotide mutase: purE (TQ38_000840).
- 1-(5-Phospho-D-ribosyl)-5-amino-4-imidazolecarboxylate <=> 1-(5'-Phosphoribosyl)-5-amino-4-(N-succinocarboxamide)-imidazole. ATP + 1-(5-Phospho-D-ribosyl)-5-amino-4-imidazolecarboxylate + L-Aspartate <=> ADP + Orthophosphate + 1-(5'-Phosphoribosyl)-5-amino-4-(N-succinocarboxamide)-imidazole (R04591, EC 6.3.2.6). Catalysed by phosphoribosylaminoimidazole-succinocarboxamide synthase: TQ38_011095.
- 1-(5'-Phosphoribosyl)-5-amino-4-(N-succinocarboxamide)-imidazole <=> 1-(5'-Phosphoribosyl)-5-amino-4-imidazolecarboxamide. 1-(5'-Phosphoribosyl)-5-amino-4-(N-succinocarboxamide)-imidazole <=> Fumarate + 1-(5'-Phosphoribosyl)-5-amino-4-imidazolecarboxamide (R04559, EC 4.3.2.2). Catalysed by adenylosuccinate lyase: TQ38_012330.
- 1-(5'-Phosphoribosyl)-5-amino-4-imidazolecarboxamide <=> 1-(5'-Phosphoribosyl)-5-formamido-4-imidazolecarboxamide. 10-Formyltetrahydrofolate + 1-(5'-Phosphoribosyl)-5-amino-4-imidazolecarboxamide <=> Tetrahydrofolate + 1-(5'-Phosphoribosyl)-5-formamido-4-imidazolecarboxamide (R04560, EC 2.1.2.3). Catalysed by phosphoribosylaminoimidazolecarboxamide formyltransferase / IMP cyclohydrolase: purH.
- (2S,3S)-3-Hydroxy-2-methylbutanoyl-CoA <=> 2-Methylbut-2-enoyl-CoA. (2S,3S)-3-Hydroxy-2-methylbutanoyl-CoA <=> 2-Methylbut-2-enoyl-CoA + H2O (R04204, EC 4.2.1.17). Catalysed by enoyl-CoA hydratase: TQ38_006900.
- 2-Octaprenyl-6-methoxy-1,4-benzoquinone <=> 2-Octaprenyl-3-methyl-6-methoxy-1,4-benzoquinone. 2-Octaprenyl-6-methoxy-1,4-benzoquinone + S-Adenosyl-L-methionine <=> 2-Octaprenyl-3-methyl-6-methoxy-1,4-benzoquinone + S-Adenosyl-L-homocysteine (R04990). Catalysed by demethylmenaquinone methyltransferase / 2-methoxy-6-polyprenyl-1,4-benzoquinol methylase: ubiE.
- 2-Octaprenyl-3-methyl-5-hydroxy-6-methoxy-1,4-benzoquinone <=> Ubiquinone-8. 2-Octaprenyl-3-methyl-5-hydroxy-6-methoxy-1,4-benzoquinone + S-Adenosyl-L-methionine <=> Ubiquinone-8 + S-Adenosyl-L-homocysteine (R05614, EC 2.1.1.64). Catalysed by 2-polyprenyl-6-hydroxyphenyl methylase / 3-demethylubiquinone-9 3-methyltransferase: TQ38_002835.
- Lathosterol <=> 7-Dehydrocholesterol. Lathosterol + 2 Ferrocytochrome b5 + Oxygen + 2 H+ <=> 7-Dehydrocholesterol + 2 Ferricytochrome b5 + 2 H2O (R07215, EC 1.14.19.20). Catalysed by Delta7-sterol 5-desaturase: TQ38_000265.
- meso-2,3-Butanediol <=> (S)-Acetoin. meso-2,3-Butanediol + NAD+ <=> (S)-Acetoin + NADH + H+ (R10504, EC 1.1.1.-). Catalysed by (R,R)-butanediol dehydrogenase / meso-butanediol dehydrogenase / diacetyl reductase: TQ38_007775, TQ38_027130.
- meso-2,3-Butanediol <=> (R)-Acetoin. meso-2,3-Butanediol + NAD+ <=> (R)-Acetoin + NADH + H+ (R10505, EC 1.1.1.-). Catalysed by meso-butanediol dehydrogenase / (S,S)-butanediol dehydrogenase / diacetyl reductase: TQ38_023550; meso-butanediol dehydrogenase / (S,S)-butanediol dehydrogenase / diacetyl reductase: TQ38_027075.
- UDP-glucose <=> D-Glucose 1-phosphate. UTP + D-Glucose 1-phosphate <=> Diphosphate + UDP-glucose (R00289, EC 2.7.7.9). Catalysed by UTP--glucose-1-phosphate uridylyltransferase: TQ38_000820.
- D-Fructose <=> D-Fructose 6-phosphate. ATP + D-Fructose <=> ADP + D-Fructose 6-phosphate (R00760, EC 2.7.1.4). Catalysed by fructokinase: TQ38_014195.
- Sucrose <=> D-Fructose. Sucrose + H2O <=> D-Fructose + D-Glucose (R00801, EC 3.2.1.20). Catalysed by alpha-glucosidase: TQ38_011050, TQ38_011055, TQ38_021695.
- UDP-glucose <=> alpha,alpha'-Trehalose 6-phosphate. UDP-glucose + alpha-D-Glucose 6-phosphate <=> UDP + alpha,alpha'-Trehalose 6-phosphate (R02737, EC 2.4.1.15). Catalysed by trehalose 6-phosphate synthase: otsA (TQ38_003660).
- alpha,alpha'-Trehalose 6-phosphate <=> alpha,alpha-Trehalose. alpha,alpha'-Trehalose 6-phosphate + H2O <=> alpha,alpha-Trehalose + Orthophosphate (R02778, EC 3.1.3.12). Catalysed by trehalose 6-phosphate phosphatase: otsB (TQ38_003650).
- (S)-3-Methyl-2-oxopentanoic acid + Enzyme N6-(lipoyl)lysine <=> [Dihydrolipoyllysine-residue (2-methylpropanoyl)transferase] S-(2-methylbutanoyl)dihydrolipoyllysine + CO2 (R04225, EC 1.2.4.4). Catalysed by 2-oxoisovalerate dehydrogenase E1 component subunit alpha: TQ38_007635, TQ38_019920, TQ38_019965; 2-oxoisovalerate dehydrogenase E1 component subunit beta: TQ38_007640, TQ38_019915, TQ38_019960.
- Prephytoene diphosphate <=> all-trans-Phytoene + Diphosphate (R07270, EC 2.5.1.32). Catalysed by 15-cis-phytoene synthase: TQ38_003970, TQ38_009530.
- Episterol + 2 Ferrocytochrome b5 + Oxygen + 2 H+ <=> 5,7,24(28)-Ergostatrienol + 2 Ferricytochrome b5 + 2 H2O (R07505). Catalysed by Delta7-sterol 5-desaturase: TQ38_000265.
- Enzyme N6-(dihydrolipoyl)lysine + NAD+ <=> Enzyme N6-(lipoyl)lysine + NADH + H+ (R07618, EC 1.8.1.4). Catalysed by dihydrolipoyl dehydrogenase: lpdA.

[Other genes on the map]
- TQ38_009835: pyruvate, phosphate dikinase [K01006; EC 2.7.9.1]
- TQ38_008055: phosphate acyltransferase PlsX [K03621; EC 2.3.1.274]
- aguB (TQ38_012540): N-carbamoylputrescine amidase [K12251; EC 3.5.1.53]

[Modules complete in this genome]
- Valine/isoleucine biosynthesis, pyruvate => valine / 2-oxobutanoate => isoleucine (M00019)
- Cysteine biosynthesis, serine => cysteine (M00021)
- Shikimate pathway, phosphoenolpyruvate + erythrose-4P => chorismate (M00022)
- Tryptophan biosynthesis, chorismate => tryptophan (M00023)
- Phenylalanine biosynthesis, chorismate => phenylpyruvate => phenylalanine (M00024)
- Histidine biosynthesis, PRPP => histidine (M00026)
- Tyrosine biosynthesis, chorismate => arogenate => tyrosine (M00040)
- Glyoxylate cycle (M00012)
- Threonine biosynthesis, aspartate => homoserine => threonine (M00018)
- Lycopene biosynthesis, geranylgeranyl-PP => lycopene (M00097)
- Trehalose biosynthesis, D-glucose-1P => trehalose (M00565)
- Leucine biosynthesis, 2-oxoisovalerate => 2-oxoisocaproate (M00432)
- dTDP-L-Rha biosynthesis, Glc-1P => dTDP-L-Rha (M00793)
- Zeaxanthin biosynthesis, lycopene => beta-carotene => zeaxanthin (M01045)
